Nitrogen metabolism in Helicobacter pylori oki112
Subsystem of 1382921.3 (emmamglass/PATHGENN), a genome-scale metabolic model of Helicobacter pylori oki112. It holds 4 reactions and 6 genes.
The model file names no subsystems; reactions are grouped by the subsystem or pathway that their identifiers have in BiGG, VMH, KEGG or MetaCyc, so a group may be only a fragment of its pathway.
Gene identifiers with a prefix, such as hpyc:HPOKI112_03165, appear to be sequence matches in KEGG and can belong to other species.

reaction | equation | compartment | EC | gene rule | PMID
ethylnitronate:oxygen 2-oxidoreductase (nitrite-forming) | Ethylnitronate + FMNH2 + O2 + H+ <=> FMN + H2O + Acetaldehyde + Nitrite | cytosol | 1.13.12.16 | hpyc:HPOKI112_03165 | -
ammonium-hydroxide:NADP+ oxidoreductase | Nitrite + 3 NADH + 4 H+ => NH4OH + H2O + 3 NAD | cytosol | 1.7.1.4 | pca:Pcar_2879 | -
ATP:carbamate phosphotransferase | Carbamate + ATP <=> ADP + Carbamoylphosphate | cytosol | 2.7.2.2 | hpyc:HPOKI112_04840 or hpyc:HPOKI112_06570 or haxi:HAALTHF_04080n | -
reduced ferredoxin:dinitrogen oxidoreductase (ATP-hydrolysing) | N2 + 16 H2O + 16 ATP + 8 Reducedferredoxin <=> 16 ADP + 16 Phosphate + 2 NH3 + 6 H+ + 8 Oxidizedferredoxin + H2 | cytosol | 1.18.6.1 | cfm:BJL90_12460 | -